Fructose and mannose metabolism in Clostridiales bacterium CIM:MAG 701 (metagenomic species pangenome msp_0461)
Subsystem of Gut microbiome atlas model msp_0461, a genome-scale metabolic model of Clostridiales bacterium CIM:MAG 701 (metagenomic species pangenome msp_0461). It holds 10 reactions.
The model file names no subsystems; reactions are grouped by the subsystem or pathway that their identifiers have in BiGG, VMH, KEGG or MetaCyc, so a group may be only a fragment of its pathway.

1. D-Glucitol:NAD+ 2-oxidoreductase (rxn00634), EC 1.1.1.14, 1.1.1.15
   NAD + Sorbitol <=> NADH + H+ + D-Fructose  (cytosol)

2. ATP:D-glucose 6-phosphotransferase (rxn00975), EC 2.7.1.1, 2.7.1.7
   ATP + D-Mannose => ADP + D-mannose-6-phosphate  (cytosol)

3. D-Mannose 6-phosphate 1,6-phosphomutase (rxn01329), EC 5.4.2.8
   D-mannose-6-phosphate <=> D-Mannose1-phosphate  (cytosol)

4. GTP:alpha-D-mannose-1-phosphate guanylyltransferase (rxn00641), EC 2.7.7.13
   GTP + D-Mannose1-phosphate <=> PPi + GDP-mannose  (cytosol)

5. ATP:D-fructose-1-phosphate 6-phosphotransferase (rxn01492), EC 2.7.1.56
   ATP + D-fructose-1-phosphate => ADP + D-fructose-1,6-bisphosphate  (cytosol)

6. rxn01619, EC 4.1.2.-
   2-Dehydro-3-deoxy-L-rhamnonate <=> Pyruvate + L-Lactaldehyde  (cytosol)

7. L-Fuculose-1-phosphate lactaldehyde-lyase (rxn01620), EC 4.1.2.17
   L-Fuculose1-phosphate <=> Glycerone-phosphate + L-Lactaldehyde  (cytosol)

8. D-Fructose 1-phosphate D-glyceraldehyde-3-phosphate-lyase (rxn01870), EC 4.1.2.13
   D-fructose-1-phosphate => Glycerone-phosphate + D-Glyceraldehyde  (cytosol)

9. ATP:6-deoxy-L-galactose 1-phosphotransferase (rxn02262), EC 2.7.1.52
   ATP + L-Fucose <=> ADP + L-Fucose 1-phosphate  (cytosol)

10. Protein-N(pai)-phosphohistidine:sugar N(pai)-phosphotransferase (rxn06201), EC 2.7.1.69
   H+ + D-Mannose + Protein N-pros-phosphohistidine => D-mannose-6-phosphate + Protein histidine  (cytosol)